Tyrosine, Tryptophan, and Phenylalanine Metabolism in an organism or community that the file does not name
Subsystem of SRR9219823.asm1 (Gibbons-Lab/2021_microbiome_course_data), a genome-scale metabolic model of an organism or community that the file does not name. It holds 25 reactions and 35 genes.
The model file names no subsystems; reactions are grouped by the subsystem or pathway that their identifiers have in BiGG, VMH, KEGG or MetaCyc, so a group may be only a fragment of its pathway.

1. Aldehyde dehydrogenase  indole 3 acetaldehyde  NADP (ALDD20y), EC 1.2.1.5
   H2O + Indole 3 acetaldehyde + NADP+ => 2 H+ + Indole 3 acetate + NADPH  (cytosol)
   Genes: k141_40_53

2. 3-deoxy-D-arabino-heptulosonate 7-phosphate synthetase (DDPA), EC 2.5.1.54
   D-Erythrose 4-phosphate + H2O + Phosphoenolpyruvate => 2-Dehydro-3-deoxy-D-arabino-heptonate 7-phosphate + Phosphate  (cytosol)
   Genes: k141_22_1 or k141_94_192 or k141_9_21

3. 3-dehydroquinate synthase (DHQS), EC 4.2.3.4
   2-Dehydro-3-deoxy-D-arabino-heptonate 7-phosphate => 3-Dehydroquinate + Phosphate  (cytosol)
   Genes: k141_140_72 or k141_77_26

4. 3-dehydroquinate dehydratase, irreversible (DHQTi), EC 4.2.1.10
   3-Dehydroquinate => 3-Dehydroshikimate + H2O  (cytosol)
   Genes: k141_77_26 or k141_94_180 or k141_9_28

5. Shikimate dehydrogenase (SHK3Dr), EC 1.1.1.25, 1.1.1.282
   3-Dehydroshikimate + H+ + NADPH <=> NADP+ + Shikimate  (cytosol)
   Genes: k141_77_26 or k141_91_3 or k141_94_179

6. Shikimate kinase (SHKK), EC 2.7.1.71
   ATP + Shikimate => ADP + H+ + Shikimate 5-phosphate  (cytosol)
   Genes: k141_103_5 or k141_140_72 or k141_140_73 or k141_77_26

7. 3-phosphoshikimate 1-carboxyvinyltransferase (PSCVT), EC 2.5.1.19
   Phosphoenolpyruvate + Shikimate 5-phosphate <=> 5-O-(1-Carboxyvinyl)-3-phosphoshikimate + Phosphate  (cytosol)
   Genes: k141_77_26

8. Chorismate synthase (CHORS), EC 4.2.3.5
   5-O-(1-Carboxyvinyl)-3-phosphoshikimate => Chorismate + Phosphate  (cytosol)
   Genes: k141_59_53

9. Anthranilate synthase (ANS), EC 4.1.3.27
   Chorismate + L-Glutamine => Anthranilate + L-Glutamate + H+ + Pyruvate  (cytosol)
   Genes: k141_117_10 or k141_117_11 or k141_140_49 or k141_158_89 or (k141_117_10 and k141_117_11) or (k141_117_10 and k141_140_49) or (k141_117_10 and k141_39_123) or (k141_140_49 and k141_158_89)

10. Anthranilate phosphoribosyltransferase (ANPRT), EC 2.4.2.18
   Anthranilate + 5-Phospho-alpha-D-ribose 1-diphosphate => Diphosphate + N-(5-Phospho-D-ribosyl)anthranilate  (cytosol)
   Genes: k141_117_10 or k141_117_11

11. Phosphoribosylanthranilate isomerase (irreversible) (PRAIi), EC 5.3.1.24
   N-(5-Phospho-D-ribosyl)anthranilate => 1-(2-Carboxyphenylamino)-1-deoxy-D-ribulose 5-phosphate  (cytosol)
   Genes: k141_117_12 or k141_39_124

12. Indole-3-glycerol-phosphate synthase (IGPS), EC 4.1.1.48
   1-(2-Carboxyphenylamino)-1-deoxy-D-ribulose 5-phosphate + H+ => C'-(3-Indolyl)-glycerol 3-phosphate + CO2 + H2O  (cytosol)
   Genes: k141_117_12 or k141_140_49

13. Tryptophan synthase (indoleglycerol phosphate) (TRPS1), EC 4.2.1.20
   C'-(3-Indolyl)-glycerol 3-phosphate + L-Serine => Glyceraldehyde 3-phosphate + H2O + L-Tryptophan  (cytosol)
   Genes: k141_117_13 or k141_117_14 or (k141_117_13 and k141_117_14)

14. Tryptophanase (L-tryptophan) (TRPAS2), EC 4.1.99.1
   H2O + L-Tryptophan <=> Indole + Ammonium + Pyruvate  (cytosol)
   Genes: k141_85_46

15. Tryptophan synthase (indole) (TRPS2), EC 4.2.1.122, 4.2.1.20
   Indole + L-Serine => H2O + L-Tryptophan  (cytosol)
   Genes: k141_117_13 or (k141_117_13 and k141_117_14)

16. Tryptophan synthase (indoleglycerol phosphate) (TRPS3), EC 4.1.2.8, 4.2.1.20
   C'-(3-Indolyl)-glycerol 3-phosphate => Glyceraldehyde 3-phosphate + Indole  (cytosol)
   Genes: k141_117_13 or k141_117_14 or (k141_117_13 and k141_117_14)

17. Phenylalanine transaminase (PHETA1), EC 2.6.1.1, 2.6.1.5, 2.6.1.57, 2.6.1.9
   2-Oxoglutarate + L-Phenylalanine <=> L-Glutamate + Phenylpyruvate  (cytosol)
   Genes: k141_116_85 or k141_131_31 or k141_157_46 or k141_39_121 or k141_59_14 or k141_59_89 or k141_77_6 or k141_86_6 or k141_94_109

18. Tyrosine transaminase (TYRTA), EC 2.6.1.1, 2.6.1.5, 2.6.1.57, 2.6.1.9
   2-Oxoglutarate + L-Tyrosine <=> 3-(4-Hydroxyphenyl)pyruvate + L-Glutamate  (cytosol)
   Genes: k141_116_85 or k141_131_31 or k141_157_46 or k141_39_121 or k141_59_14 or k141_59_89 or k141_77_6 or k141_86_6 or k141_94_109

19. Tyrosine transaminase  irreversible (TYRTAi), EC 2.6.1.1, 2.6.1.5, 2.6.1.57, 2.6.1.9
   3-(4-Hydroxyphenyl)pyruvate + L-Glutamate => 2-Oxoglutarate + L-Tyrosine  (cytosol)
   Genes: k141_116_85 or k141_157_46

20. Chorismate mutase (CHORM), EC 5.4.99.5
   Chorismate => Prephenate  (cytosol)
   Genes: k141_9_22 or k141_9_23

21. Prephenate dehydrogenase (PPND), EC 1.3.1.12
   NAD+ + Prephenate => 3-(4-Hydroxyphenyl)pyruvate + CO2 + NADH  (cytosol)
   Genes: k141_9_22

22. Prephenate dehydratase (PPNDH), EC 4.2.1.51, 4.2.1.91
   H+ + Prephenate => CO2 + H2O + Phenylpyruvate  (cytosol)
   Genes: k141_9_23

23. Quinate dehydrogenase (QUINDH), EC 1.1.1.24, 1.1.1.282
   NAD+ + Quinate => 3-Dehydroquinate + H+ + NADH  (cytosol)
   Genes: k141_94_179

24. Quinate dehydrogenase (NADP) (QUINDHyi)
   NADP+ + Quinate => 3-Dehydroquinate + H+ + NADPH  (cytosol)
   Genes: k141_94_179

25. Phospho-L-tyrosine phosphatase (periplasmic) (TYRPpp)
   H2O + Phosphotyrosine => Phosphate + L-Tyrosine  (periplasm)
   Genes: k141_116_83